Fatty acid metabolism - Lacrimispora xylanolytica
KEGG pathway lxa01212
Organism: Lacrimispora xylanolytica (Prokaryotes > Bacteria > Clostridia > Lacrimispora)
The steps and any description are KEGG's general ones. This genome's genes are matched to them by orthology.
Class: Pathway map

[Fatty acid biosynthesis, elongation (module M00083, complete in this genome)]
1) Acetyl-[acyl-carrier protein] + Malonyl-[acyl-carrier protein] => Acetoacetyl-[acp]. Acetyl-[acyl-carrier protein] + Malonyl-[acyl-carrier protein] <=> Acetoacetyl-[acp] + CO2 + Acyl-carrier protein (R04355, EC 2.3.1.179, 2.3.1.41). Catalysed by 3-oxoacyl-[acyl-carrier-protein] synthase I: OW255_06890; 3-oxoacyl-[acyl-carrier-protein] synthase II: OW255_07105, fabF (OW255_20585).
2) Acetoacetyl-[acp] => (3R)-3-Hydroxybutanoyl-[acyl-carrier protein]. (3R)-3-Hydroxybutanoyl-[acyl-carrier protein] + NADP+ <=> Acetoacetyl-[acp] + NADPH + H+ (R04533, EC 1.1.1.100). Catalysed by 3-oxoacyl-[acyl-carrier protein] reductase: OW255_03370, fabG (OW255_20590).
3) (3R)-3-Hydroxybutanoyl-[acyl-carrier protein] => But-2-enoyl-[acyl-carrier protein]. (3R)-3-Hydroxybutanoyl-[acyl-carrier protein] <=> But-2-enoyl-[acyl-carrier protein] + H2O (R04428, EC 4.2.1.59). Catalysed by 3-hydroxyacyl-[acyl-carrier-protein] dehydratase: fabZ (OW255_20575).
4) But-2-enoyl-[acyl-carrier protein] => Butyryl-[acp]. Butyryl-[acp] + NAD+ <=> But-2-enoyl-[acyl-carrier protein] + NADH + H+ (R04429, EC 1.3.1.9). Catalysed by enoyl-[acyl-carrier protein] reductase II: fabK (OW255_20600). Alternatively: Butyryl-[acp] + NADP+ <=> But-2-enoyl-[acyl-carrier protein] + NADPH + H+ (R04430, EC 1.3.1.104). Catalysed by enoyl-[acyl-carrier protein] reductase III: OW255_06910.
5) Butyryl-[acp] + Malonyl-[acyl-carrier protein] => 3-Oxohexanoyl-[acp]. Butyryl-[acp] + Malonyl-[acyl-carrier protein] <=> 3-Oxohexanoyl-[acp] + CO2 + Acyl-carrier protein (R04952, EC 2.3.1.179, 2.3.1.41). Catalysed by 3-oxoacyl-[acyl-carrier-protein] synthase I: OW255_06890; 3-oxoacyl-[acyl-carrier-protein] synthase II: OW255_07105, fabF.
6) 3-Oxohexanoyl-[acp] => (3R)-3-Hydroxyhexanoyl-[acyl-carrier protein]. (3R)-3-Hydroxyhexanoyl-[acyl-carrier protein] + NADP+ <=> 3-Oxohexanoyl-[acp] + NADPH + H+ (R04953, EC 1.1.1.100). Catalysed by 3-oxoacyl-[acyl-carrier protein] reductase: OW255_03370, fabG.
7) (3R)-3-Hydroxyhexanoyl-[acyl-carrier protein] => trans-Hex-2-enoyl-[acp]. (3R)-3-Hydroxyhexanoyl-[acyl-carrier protein] <=> trans-Hex-2-enoyl-[acp] + H2O (R04954, EC 4.2.1.59). Catalysed by 3-hydroxyacyl-[acyl-carrier-protein] dehydratase: fabZ.
8) trans-Hex-2-enoyl-[acp] => Hexanoyl-[acp]. Hexanoyl-[acp] + NAD+ <=> trans-Hex-2-enoyl-[acp] + NADH + H+ (R04955, EC 1.3.1.9). Catalysed by enoyl-[acyl-carrier protein] reductase II: fabK. Alternatively: Hexanoyl-[acp] + NADP+ <=> trans-Hex-2-enoyl-[acp] + NADPH + H+ (R04956, EC 1.3.1.104). Catalysed by enoyl-[acyl-carrier protein] reductase III: OW255_06910.
9) Hexanoyl-[acp] + Malonyl-[acyl-carrier protein] => 3-Oxooctanoyl-[acp]. Hexanoyl-[acp] + Malonyl-[acyl-carrier protein] <=> 3-Oxooctanoyl-[acp] + CO2 + Acyl-carrier protein (R04957, EC 2.3.1.179, 2.3.1.41). Catalysed by 3-oxoacyl-[acyl-carrier-protein] synthase I: OW255_06890; 3-oxoacyl-[acyl-carrier-protein] synthase II: OW255_07105, fabF.
10) 3-Oxooctanoyl-[acp] => (3R)-3-Hydroxyoctanoyl-[acyl-carrier protein]. (3R)-3-Hydroxyoctanoyl-[acyl-carrier protein] + NADP+ <=> 3-Oxooctanoyl-[acp] + NADPH + H+ (R04536, EC 1.1.1.100). Catalysed by 3-oxoacyl-[acyl-carrier protein] reductase: OW255_03370, fabG.
11) (3R)-3-Hydroxyoctanoyl-[acyl-carrier protein] => trans-Oct-2-enoyl-[acp]. (3R)-3-Hydroxyoctanoyl-[acyl-carrier protein] <=> trans-Oct-2-enoyl-[acp] + H2O (R04537, EC 4.2.1.59). Catalysed by 3-hydroxyacyl-[acyl-carrier-protein] dehydratase: fabZ.
12) trans-Oct-2-enoyl-[acp] => Octanoyl-[acp]. Octanoyl-[acp] + NAD+ <=> trans-Oct-2-enoyl-[acp] + NADH + H+ (R04958, EC 1.3.1.9). Catalysed by enoyl-[acyl-carrier protein] reductase II: fabK. Alternatively: Octanoyl-[acp] + NADP+ <=> trans-Oct-2-enoyl-[acp] + NADPH + H+ (R04959, EC 1.3.1.104). Catalysed by enoyl-[acyl-carrier protein] reductase III: OW255_06910.
13) Octanoyl-[acp] + Malonyl-[acyl-carrier protein] => 3-Oxodecanoyl-[acp]. Octanoyl-[acp] + Malonyl-[acyl-carrier protein] <=> 3-Oxodecanoyl-[acp] + CO2 + Acyl-carrier protein (R04960, EC 2.3.1.179, 2.3.1.41). Catalysed by 3-oxoacyl-[acyl-carrier-protein] synthase I: OW255_06890; 3-oxoacyl-[acyl-carrier-protein] synthase II: OW255_07105, fabF.
14) 3-Oxodecanoyl-[acp] => (3R)-3-Hydroxydecanoyl-[acyl-carrier protein]. (3R)-3-Hydroxydecanoyl-[acyl-carrier protein] + NADP+ <=> 3-Oxodecanoyl-[acp] + NADPH (R04534, EC 1.1.1.100). Catalysed by 3-oxoacyl-[acyl-carrier protein] reductase: OW255_03370, fabG.
15) (3R)-3-Hydroxydecanoyl-[acyl-carrier protein] => trans-Dec-2-enoyl-[acp]. (3R)-3-Hydroxydecanoyl-[acyl-carrier protein] <=> trans-Dec-2-enoyl-[acp] + H2O (R04535, EC 4.2.1.59). Catalysed by 3-hydroxyacyl-[acyl-carrier-protein] dehydratase: fabZ.
16) trans-Dec-2-enoyl-[acp] => Decanoyl-[acp]. Decanoyl-[acp] + NAD+ <=> trans-Dec-2-enoyl-[acp] + NADH + H+ (R04961, EC 1.3.1.9). Catalysed by enoyl-[acyl-carrier protein] reductase II: fabK. Alternatively: Decanoyl-[acp] + NADP+ <=> trans-Dec-2-enoyl-[acp] + NADPH + H+ (R04962, EC 1.3.1.104). Catalysed by enoyl-[acyl-carrier protein] reductase III: OW255_06910.
17) Decanoyl-[acp] + Malonyl-[acyl-carrier protein] => 3-Oxododecanoyl-[acp]. Decanoyl-[acp] + Malonyl-[acyl-carrier protein] <=> 3-Oxododecanoyl-[acp] + CO2 + Acyl-carrier protein (R04963, EC 2.3.1.179, 2.3.1.41). Catalysed by 3-oxoacyl-[acyl-carrier-protein] synthase I: OW255_06890; 3-oxoacyl-[acyl-carrier-protein] synthase II: OW255_07105, fabF.
18) 3-Oxododecanoyl-[acp] => (3R)-3-Hydroxydodecanoyl-[acyl-carrier protein]. (3R)-3-Hydroxydodecanoyl-[acyl-carrier protein] + NADP+ <=> 3-Oxododecanoyl-[acp] + NADPH + H+ (R04964, EC 1.1.1.100). Catalysed by 3-oxoacyl-[acyl-carrier protein] reductase: OW255_03370, fabG.
19) (3R)-3-Hydroxydodecanoyl-[acyl-carrier protein] => trans-Dodec-2-enoyl-[acp]. (3R)-3-Hydroxydodecanoyl-[acyl-carrier protein] <=> trans-Dodec-2-enoyl-[acp] + H2O (R04965, EC 4.2.1.59). Catalysed by 3-hydroxyacyl-[acyl-carrier-protein] dehydratase: fabZ.
20) trans-Dodec-2-enoyl-[acp] => Dodecanoyl-[acyl-carrier protein]. Dodecanoyl-[acyl-carrier protein] + NAD+ <=> trans-Dodec-2-enoyl-[acp] + NADH + H+ (R04724, EC 1.3.1.9). Catalysed by enoyl-[acyl-carrier protein] reductase II: fabK. Alternatively: Dodecanoyl-[acyl-carrier protein] + NADP+ <=> trans-Dodec-2-enoyl-[acp] + NADPH + H+ (R04725, EC 1.3.1.104). Catalysed by enoyl-[acyl-carrier protein] reductase III: OW255_06910.
21) Dodecanoyl-[acyl-carrier protein] + Malonyl-[acyl-carrier protein] => 3-Oxotetradecanoyl-[acp]. Dodecanoyl-[acyl-carrier protein] + Malonyl-[acyl-carrier protein] <=> 3-Oxotetradecanoyl-[acp] + CO2 + Acyl-carrier protein (R04726, EC 2.3.1.179, 2.3.1.41). Catalysed by 3-oxoacyl-[acyl-carrier-protein] synthase I: OW255_06890; 3-oxoacyl-[acyl-carrier-protein] synthase II: OW255_07105, fabF.
22) 3-Oxotetradecanoyl-[acp] => (3R)-3-Hydroxytetradecanoyl-[acyl-carrier protein]. (3R)-3-Hydroxytetradecanoyl-[acyl-carrier protein] + NADP+ <=> 3-Oxotetradecanoyl-[acp] + NADPH + H+ (R04566, EC 1.1.1.100). Catalysed by 3-oxoacyl-[acyl-carrier protein] reductase: OW255_03370, fabG.
23) (3R)-3-Hydroxytetradecanoyl-[acyl-carrier protein] => trans-Tetradec-2-enoyl-[acp]. (3R)-3-Hydroxytetradecanoyl-[acyl-carrier protein] <=> trans-Tetradec-2-enoyl-[acp] + H2O (R04568, EC 4.2.1.59). Catalysed by 3-hydroxyacyl-[acyl-carrier-protein] dehydratase: fabZ.
24) trans-Tetradec-2-enoyl-[acp] => Tetradecanoyl-[acp]. Tetradecanoyl-[acp] + NAD+ <=> trans-Tetradec-2-enoyl-[acp] + NADH + H+ (R04966, EC 1.3.1.9). Catalysed by enoyl-[acyl-carrier protein] reductase II: fabK. Alternatively: Tetradecanoyl-[acp] + NADP+ <=> trans-Tetradec-2-enoyl-[acp] + NADPH + H+ (R04967, EC 1.3.1.104). Catalysed by enoyl-[acyl-carrier protein] reductase III: OW255_06910.
25) Tetradecanoyl-[acp] + Malonyl-[acyl-carrier protein] => 3-Oxohexadecanoyl-[acp]. Tetradecanoyl-[acp] + Malonyl-[acyl-carrier protein] <=> 3-Oxohexadecanoyl-[acp] + CO2 + Acyl-carrier protein (R04968, EC 2.3.1.179, 2.3.1.41). Catalysed by 3-oxoacyl-[acyl-carrier-protein] synthase I: OW255_06890; 3-oxoacyl-[acyl-carrier-protein] synthase II: OW255_07105, fabF.
26) 3-Oxohexadecanoyl-[acp] => (3R)-3-Hydroxypalmitoyl-[acyl-carrier protein]. (3R)-3-Hydroxypalmitoyl-[acyl-carrier protein] + NADP+ <=> 3-Oxohexadecanoyl-[acp] + NADPH + H+ (R04543, EC 1.1.1.100). Catalysed by 3-oxoacyl-[acyl-carrier protein] reductase: OW255_03370, fabG.
27) (3R)-3-Hydroxypalmitoyl-[acyl-carrier protein] => trans-Hexadec-2-enoyl-[acp]. (3R)-3-Hydroxypalmitoyl-[acyl-carrier protein] <=> trans-Hexadec-2-enoyl-[acp] + H2O (R04544, EC 4.2.1.59). Catalysed by 3-hydroxyacyl-[acyl-carrier-protein] dehydratase: fabZ.
28) trans-Hexadec-2-enoyl-[acp] => Hexadecanoyl-[acp]. Hexadecanoyl-[acp] + NAD+ <=> trans-Hexadec-2-enoyl-[acp] + NADH + H+ (R04969, EC 1.3.1.9). Catalysed by enoyl-[acyl-carrier protein] reductase II: fabK. Alternatively: Hexadecanoyl-[acp] + NADP+ <=> trans-Hexadec-2-enoyl-[acp] + NADPH + H+ (R04970, EC 1.3.1.104). Catalysed by enoyl-[acyl-carrier protein] reductase III: OW255_06910.

[Fatty acid biosynthesis, initiation (module M00082, partly present)]
1) Acetyl-CoA => Malonyl-CoA. ATP + Acetyl-CoA + HCO3- <=> ADP + Orthophosphate + Malonyl-CoA (R00742, EC 6.4.1.2). Catalysed by acetyl-CoA carboxylase, biotin carboxylase subunit: OW255_20570; acetyl-CoA carboxylase biotin carboxyl carrier protein: accB (OW255_20580).
2) Malonyl-CoA => Malonyl-[acyl-carrier protein]. Malonyl-CoA + Acyl-carrier protein <=> CoA + Malonyl-[acyl-carrier protein] (R01626, EC 2.3.1.39). Catalysed by [acyl-carrier-protein] S-malonyltransferase: fabD (OW255_20595).
3) From the substrate of step 1: Acetyl-CoA => Acetyl-[acyl-carrier protein]. Reaction R01624. No gene is listed for this step.
4) Acetyl-[acyl-carrier protein] + Malonyl-[acyl-carrier protein] => Acetoacetyl-[acp]. Reaction R04355 (OW255_06890, OW255_07105, fabF), as in step 1 of module M00083.
* Alternative to steps 3-4: Acetyl-CoA + Malonyl-[acyl-carrier protein] => Acetoacetyl-[acp]. Acetyl-CoA + Malonyl-[acyl-carrier protein] <=> Acetoacetyl-[acp] + CoA + CO2 (R10707, EC 2.3.1.180). Catalysed by 3-oxoacyl-[acyl-carrier-protein] synthase III: OW255_20610.

[Further reactions]
* Hexanoyl-CoA => trans-Hex-2-enoyl-CoA. Hexanoyl-CoA + FAD <=> trans-Hex-2-enoyl-CoA + FADH2 (R04751, EC 1.3.8.1). Catalysed by butyryl-CoA dehydrogenase: OW255_07595.
* 3-Oxohexanoyl-CoA <=> Butanoyl-CoA + Acetyl-CoA. Acetyl-CoA + Butanoyl-CoA <=> CoA + 3-Oxohexanoyl-CoA (R01177, EC 2.3.1.9). Catalysed by acetyl-CoA C-acetyltransferase: OW255_05415, OW255_07570, OW255_13815.
* Butanoyl-CoA <=> Crotonoyl-CoA. Butanoyl-CoA + FAD <=> FADH2 + Crotonoyl-CoA (R01175, EC 1.3.8.1). Catalysed by butyryl-CoA dehydrogenase: OW255_07595.
* Acetoacetyl-CoA <=> Acetyl-CoA. 2 Acetyl-CoA <=> CoA + Acetoacetyl-CoA (R00238, EC 2.3.1.9). Catalysed by acetyl-CoA C-acetyltransferase: OW255_05415, OW255_07570, OW255_13815.
* Hexadecanoyl-[acp] => 3-Oxostearoyl-[acp]. Hexadecanoyl-[acp] + Malonyl-[acyl-carrier protein] <=> 3-Oxostearoyl-[acp] + Acyl-carrier protein + CO2 (R07762, EC 2.3.1.179, 2.3.1.41). Catalysed by 3-oxoacyl-[acyl-carrier-protein] synthase I: OW255_06890; 3-oxoacyl-[acyl-carrier-protein] synthase II: OW255_07105, fabF.
* 3-Oxostearoyl-[acp] => (3R)-3-Hydroxyoctadecanoyl-[acyl-carrier protein]. 3-Oxostearoyl-[acp] + NADPH + H+ <=> (3R)-3-Hydroxyoctadecanoyl-[acyl-carrier protein] + NADP+ (R07763, EC 1.1.1.100). Catalysed by 3-oxoacyl-[acyl-carrier protein] reductase: OW255_03370, fabG.
* (3R)-3-Hydroxyoctadecanoyl-[acyl-carrier protein] => (2E)-Octadecenoyl-[acp]. (3R)-3-Hydroxyoctadecanoyl-[acyl-carrier protein] <=> (2E)-Octadecenoyl-[acp] + H2O (R07764, EC 2.3.1.-, 4.2.1.-). Catalysed by 3-hydroxyacyl-[acyl-carrier-protein] dehydratase: fabZ.
* (2E)-Octadecenoyl-[acp] => Octadecanoyl-[acyl-carrier protein]. (2E)-Octadecenoyl-[acp] + NADH + H+ <=> Octadecanoyl-[acyl-carrier protein] + NAD+ (R07765, EC 1.3.1.9). Catalysed by enoyl-[acyl-carrier protein] reductase II: fabK.

[Modules complete in this genome]
* Fatty acid biosynthesis, elongation (M00083)
